Cardiolipin Biosynthesis CL(i-12:0/14:0/17:0/23:0) (SMP0675734)

Organism: Rattus norvegicus
Category: Metabolite Pathway / Metabolic
Propagated by homology from SMP0230969

Summary
Cardiolipin (CL) is an important component of the inner mitochondrial membrane where it constitutes about 20% of the total lipid composition. It is essential for the optimal function of numerous enzymes that are involved in mitochondrial energy metabolism (Wikipedia). Cardiolipin biosynthesis occurs mainly in the mitochondria, but there also exists an alternative synthesis route for CDP-diacylglycerol that takes place in the endoplasmic reticulum. This second route may supplement this pathway. All membrane-localized enzymes are coloured dark green in the image. First, dihydroxyacetone phosphate (or glycerone phosphate) from glycolysis is used by the cytosolic enzyme glycerol-3-phosphate dehydrogenase [NAD(+)] to synthesize sn-glycerol 3-phosphate. Second, the mitochondrial outer membrane enzyme glycerol-3-phosphate acyltransferase esterifies an acyl-group to the sn-1 position of sn-glycerol 3-phosphate to form 1-acyl-sn-glycerol 3-phosphate (lysophosphatidic acid or LPA). Third, the enzyme 1-acyl-sn-glycerol-3-phosphate acyltransferase converts LPA into phosphatidic acid (PA or 1,2-diacyl-sn-glycerol 3-phosphate) by esterifying an acyl-group to the sn-2 position of the glycerol backbone. PA is then transferred to the inner mitochondrial membrane to continue cardiolipin synthesis. Fourth, magnesium-dependent phosphatidate cytidylyltransferase catalyzes the conversion of PA into CDP-diacylglycerol. Fifth, CDP-diacylglycerol--glycerol-3-phosphate 3-phosphatidyltransferase synthesizes phosphatidylglycerophosphate (PGP). Sixth, phosphatidylglycerophosphatase and protein-tyrosine phosphatase dephosphorylates PGP to form phosphatidylglycerol (PG). Last, cardiolipin synthase catalyzes the synthesis of cardiolipin by transferring a phosphatidyl group from a second CDP-diacylglycerol to PG. It requires a divalent metal cation cofactor.

References
PMID 15057822, PMID 22673903, PMID 15489334, PMID 15632090